Citric Acid Cycle in Mycobacterium tuberculosis H37Rv
Subsystem of iOSDD (erolkavvas/iEK1011_materials), a genome-scale metabolic model of Mycobacterium tuberculosis H37Rv. It holds 19 reactions and 29 genes.

1. Oxoglutarate dehydrogenase (dihydrolipoamide S-succinyltransferase), EC 2.3.1.61
   CoA + S Succinyldihydrolipoamide C12H20NO4S2 => Dihydrolipoamide C8H17NOS2 + Succinyl-CoA  (cytosol)
   Genes: dlaT [Rv2215]

2. PDHc
   NAD+ + Dihydrolipoamide C8H17NOS2 => H+ + NADH + Lipoamide C8H15NOS2  (cytosol)
   Genes: lpdC [Rv0462] or Rv0843

3. Succinyl-CoA synthetase (ADP-forming), EC 6.2.1.5
   ATP C10H12N5O13P3 + CoA + Succinate <=> Phosphate + ADP C10H12N5O10P2 + Succinyl-CoA  (cytosol)
   Genes: sucC [Rv0951] and sucD [Rv0952]

4. Pyruvate carboxylase, EC 6.4.1.1
   ATP C10H12N5O13P3 + Bicarbonate + Pyruvate => Phosphate + H+ + ADP C10H12N5O10P2 + Oxaloacetate  (cytosol)
   Genes: dut [Rv2697c] or pca [Rv2967c]

5. CITLr
   Citrate <=> Acetate + Oxaloacetate  (cytosol)
   Genes: citE [Rv2498c] or Rv3075c

6. Citrate synthase, EC 2.3.3.1, 2.3.3.16, 2.3.3.3
   H2O + Acetyl-CoA + Oxaloacetate => H+ + CoA + Citrate  (cytosol)
   Genes: citA [Rv0889c] or gltA2 [Rv0896] or prpC [Rv1131]

7. Aconitate hydratase, EC 4.2.1.3
   Citrate <=> Isocitrate  (cytosol)
   Genes: acn [Rv1475c]

8. ICDHy
   NADP+ + Isocitrate => NADPH + 2-Oxoglutarate + CO2  (cytosol)
   Genes: icd1 [Rv3339c] or icd2 [Rv0066c]

9. 2 oxoglutarate decarboxylase, EC 4.1.1.71
   H+ + 2-Oxoglutarate => Succinic semialdehyde + CO2  (cytosol)
   Genes: Rv1248c

10. Malate dehydrogenase, EC 1.1.1.299, 1.1.1.37
   NAD+ + mal-L <=> H+ + NADH + Oxaloacetate  (cytosol)
   Genes: mdh [Rv1240]

11. Phosphoenolpyruvate carboxykinase (GTP), EC 4.1.1.32
   GTP C10H12N5O14P3 + Oxaloacetate <=> CO2 + GDP C10H12N5O11P2 + Phosphoenolpyruvate  (cytosol)
   Genes: pckA [Rv0211]

12. PPCKr
   ATP C10H12N5O13P3 + Oxaloacetate <=> CO2 + ADP C10H12N5O10P2 + Phosphoenolpyruvate  (cytosol)
   Genes: pckA [Rv0211]

13. FRD, EC 1.3.5.1
   Fumarate + FADH2 => Succinate + FAD  (cytosol)
   Genes: frdA [Rv1552] and frdB [Rv1553] and frdC [Rv1554] and frdD [Rv1555]

14. FRD5, EC 1.3.99.1
   Fumarate + Menaquinol 6 <=> Menaquinone 6 + Succinate  (cytosol)
   Genes: frdA [Rv1552] and frdB [Rv1553] and frdC [Rv1554] and frdD [Rv1555]

15. Propanoyl-CoA: succinate CoA-transferase, EC 2.8.3.1
   Propanoyl-CoA + Succinate => Propionate (n-C3:0) + Succinyl-CoA  (cytosol)

16. SUCD1i
   Succinate + FAD => Fumarate + FADH2  (cytosol)
   Genes: (sdhC [Rv3316] and sdhD [Rv3317] and sdhA [Rv3318] and sdhB [Rv3319]) or (Rv0247c and sdhC [Rv3316] and sdhD [Rv3317] and sdhA [Rv3318]) or (Rv0248c and sdhC [Rv3316] and sdhD [Rv3317] and sdhA [Rv3318])

17. Fumarate reductase
   Fumarate + Menaquinol 8 => Menaquinone 8 + Succinate  (cytosol)
   Genes: (sdhC [Rv3316] and sdhD [Rv3317] and sdhA [Rv3318] and sdhB [Rv3319]) or (Rv0247c and sdhC [Rv3316] and sdhD [Rv3317] and sdhA [Rv3318]) or (Rv0248c and sdhC [Rv3316] and sdhD [Rv3317] and sdhA [Rv3318])

18. Fumarate reductase, EC 1.3.99.1
   Fumarate + 2-Demethylmenaquinol 8 => 2-Demethylmenaquinone 8 + Succinate  (cytosol)
   Genes: (sdhC [Rv3316] and sdhD [Rv3317] and sdhA [Rv3318] and sdhB [Rv3319]) or (Rv0247c and sdhC [Rv3316] and sdhD [Rv3317] and sdhA [Rv3318]) or (Rv0248c and sdhC [Rv3316] and sdhD [Rv3317] and sdhA [Rv3318])

19. Fumarase, EC 4.2.1.2
   H2O + Fumarate <=> mal-L  (cytosol)
   Genes: fum [Rv1098c]

Genes: acn, dlaT, citE, Rv3075c, citA, gltA2, prpC, frdA, frdB, frdC, frdD, sdhC, sdhD, sdhA, sdhB, Rv0247c, Rv0248c, fum, icd1, icd2, mdh, Rv1248c, dut, pca, lpdC, Rv0843, pckA, sucC, sucD